Parageobacillus_toebii_MAG_02_testmultiplegenomes (TheMEMOLab/SalmonMicrobialGenomeAtlas_SMGA): Lysine metabolism
Organism: Parageobacillus toebii
10 reactions and 9 genes.

- 2-Oxoglutarate + N6-Acetyl-LL-2,6-diaminoheptanedioate <=> N Acetyl L 2 amino 6 oxopimelate + L-glutamate in the cytosol. Acetyl-L,L-diaminopimelate aminotransferase, encoded by Parageobacillus_toebii_MAG_02__testmultiplegenomes.RAST.CDS.1540.
- H2O + N6-Acetyl-LL-2,6-diaminoheptanedioate => LL-2,6-Diaminoheptanedioate + Acetate in the cytosol. N-acetyl-L,L-diaminopimelate deacetylase irreversible, encoded by Parageobacillus_toebii_MAG_02__testmultiplegenomes.RAST.CDS.1522.
- LL-2,6-Diaminoheptanedioate <=> meso-2,6-Diaminoheptanedioate in the cytosol. diaminopimelate epimerase (EC 5.1.1.7), encoded by Parageobacillus_toebii_MAG_02__testmultiplegenomes.RAST.CDS.3306.
- meso-2,6-Diaminoheptanedioate + H+ => CO2 + L-lysine in the cytosol. diaminopimelate decarboxylase (EC 4.1.1.20), encoded by Parageobacillus_toebii_MAG_02__testmultiplegenomes.RAST.CDS.2811.
- L-lysine <=> (3S)-3,6-Diaminohexanoate in the cytosol. Lysine 2,3-aminomutase (EC 5.4.3.2), encoded by Parageobacillus_toebii_MAG_02__testmultiplegenomes.RAST.CDS.1016.
- L-Aspartate 4-semialdehyde + Pyruvate => 2,3-Dihydrodipicolinate + 2 H2O + H+ in the cytosol. dihydrodipicolinate synthase, encoded by Parageobacillus_toebii_MAG_02__testmultiplegenomes.RAST.CDS.2854 or Parageobacillus_toebii_MAG_02__testmultiplegenomes.RAST.CDS.1777.
- 2,3-Dihydrodipicolinate + H+ + NADPH => NADP+ + 2,3,4,5-Tetrahydrodipicolinate in the cytosol. dihydrodipicolinate reductase (NADPH) (EC 1.3.1.26), encoded by Parageobacillus_toebii_MAG_02__testmultiplegenomes.RAST.CDS.2397.
- NAD+ + 2,3,4,5-Tetrahydrodipicolinate <=> 2,3-Dihydrodipicolinate + H+ + NADH in the cytosol. 2,3,4,5-Tetrahydrodipicolinate:NAD+ oxidoreductase, encoded by Parageobacillus_toebii_MAG_02__testmultiplegenomes.RAST.CDS.2397.
- L-2-Amino-6-oxopimelate => H2O + H+ + 2,3,4,5-Tetrahydrodipicolinate in the cytosol. L-2-Amino-6-oxopimelate conversion to 2,3,4,5-Tetrahydrodipicolinate (spontaneous), no gene assigned.
- H2O + NAD+ + 5-Oxopentanoate <=> Glutarate + 2 H+ + NADH in the cytosol. glutarate-semialdehyde:NAD+ oxidoreductase (EC 1.2.1.20), encoded by Parageobacillus_toebii_MAG_02__testmultiplegenomes.RAST.CDS.1844.